Pentose phosphate pathway in Citrobacter portucalensis (metagenomic species pangenome msp_0626)
Subsystem of Gut microbiome atlas model msp_0626, a genome-scale metabolic model of Citrobacter portucalensis (metagenomic species pangenome msp_0626). It holds 14 reactions.
The model file names no subsystems; reactions are grouped by the subsystem or pathway that their identifiers have in BiGG, VMH, KEGG or MetaCyc, so a group may be only a fragment of its pathway.

- ATP + D-Ribose => ADP + ribose-5-phosphate in the cytosol. ATP:D-ribose 5-phosphotransferase (EC 2.7.1.15), no gene assigned.
- ATP + ribose-5-phosphate => AMP + PRPP in the cytosol. ATP:D-ribose-5-phosphate pyrophosphotransferase (EC 2.7.6.1), no gene assigned.
- ribose-5-phosphate <=> D-Ribulose5-phosphate in the cytosol. D-Ribose-5-phosphate ketol-isomerase (EC 5.3.1.6), no gene assigned.
- D-Ribulose5-phosphate <=> D-Xylulose5-phosphate in the cytosol. D-Ribulose-5-phosphate 3-epimerase (EC 5.1.3.1), no gene assigned.
- Ribose 1-phosphate <=> ribose-5-phosphate in the cytosol. D-Ribose 1,5-phosphomutase (EC 5.4.2.2, 5.4.2.7), no gene assigned.
- NAD + beta-D-Glucose <=> NADH + H+ + Gluconolactone in the cytosol. beta-D-Glucose:NAD+ 1-oxoreductase (EC 1.1.1.47), no gene assigned.
- NADP + beta-D-Glucose <=> NADPH + H+ + Gluconolactone in the cytosol. beta-D-Glucose:NADP+ 1-oxoreductase (EC 1.1.1.47), no gene assigned.
- ATP + 2-keto-3-deoxygluconate => ADP + 2-Keto-3-deoxy-6-phosphogluconate in the cytosol. ATP:2-dehydro-3-deoxy-D-gluconate 6-phosphotransferase (EC 2.7.1.45), no gene assigned.
- H2O + 6-phospho-D-glucono-1-5-lactone => H+ + 6-Phospho-D-gluconate in the cytosol. 6-Phospho-D-glucono-1,5-lactone lactonohydrolase (EC 3.1.1.31), no gene assigned.
- deoxyribose-1-phosphate <=> deoxyribose-5-phosphate in the cytosol. 2-Deoxy-D-ribose 1-phosphate 1,5-phosphomutase (EC 5.4.2.7), no gene assigned.
- deoxyribose-5-phosphate <=> Acetaldehyde + Glyceraldehyde3-phosphate in the cytosol. 2-Deoxy-D-ribose-5-phosphate acetaldehyde-lyase (EC 4.1.2.4), no gene assigned.
- Glyceraldehyde3-phosphate + Sedoheptulose7-phosphate => ribose-5-phosphate + D-Xylulose5-phosphate in the cytosol. Sedoheptulose-7-phosphate:D-glyceraldehyde-3-phosphate (EC 2.2.1.1), no gene assigned.
- ADP + deoxyribose-5-phosphate <=> ATP + Thyminose in the cytosol. Deoxyribokinase (EC 2.7.1.15), no gene assigned.
- ATP + Glycerate => ADP + 2-Phospho-D-glycerate in the cytosol. glycerate kinase (EC 2.7.1.31), no gene assigned.